Cardiolipin Biosynthesis CL(a-13:0/i-22:0/18:2(9Z,11Z)/18:2(9Z,11Z)) (SMP0048477, PW049383)

Organism: Homo sapiens
Category: Disease

Reactions and transport
1. NADH + Dihydroxyacetone phosphate + Hydrogen Ion => NAD + Glycerol 3-phosphate; enzyme: Glycerol-3-phosphate dehydrogenase [NAD(+)], cytoplasmic (GPD1)
2. Anteisotridecanoyl-CoA + Glycerol 3-phosphate => Coenzyme A + LPA(a-13:0/0:0); enzyme: Glycerol-3-phosphate acyltransferase 1, mitochondrial (GPAM)
3. LPA(a-13:0/0:0) + Isodocosanoyl-CoA => Coenzyme A + PA(a-13:0/i-22:0); enzyme: 1-acyl-sn-glycerol-3-phosphate acyltransferase epsilon (AGPAT5)
4. Cytidine triphosphate + PA(a-13:0/i-22:0) => CDP-DG(a-13:0/i-22:0) + Pyrophosphate; enzyme: Phosphatidate cytidylyltransferase 2 (CDS2); EC 2.7.7.41
5. CDP-DG(a-13:0/i-22:0) + Glycerol 3-phosphate => PGP(a-13:0/i-22:0) + Cytidine monophosphate; enzyme: CDP-diacylglycerol--glycerol-3-phosphate 3-phosphatidyltransferase, mitochondrial (PGS1); EC 2.7.8.5
6. PGP(a-13:0/i-22:0) + Water => PG(a-13:0/i-22:0) + Phosphate; enzyme: Phosphatidylglycerophosphatase and protein-tyrosine phosphatase 1 (PTPMT1)
7. PG(a-13:0/i-22:0) + CDP-DG(18:2(9Z,11Z)/18:2(9Z,11Z)) => Cytidine monophosphate + CL(a-13:0/i-22:0/18:2(9Z,11Z)/18:2(9Z,11Z)); enzyme: Cardiolipin synthase (CRLS1)

Linked pathways
Glycolysis via Dihydroxyacetone phosphate

Proteins
Phosphatidate cytidylyltransferase 2 (CDS2, O95674); Cardiolipin synthase (CRLS1, Q9UJA2); CDP-diacylglycerol--glycerol-3-phosphate 3-phosphatidyltransferase, mitochondrial (PGS1, Q32NB8); Glycerol-3-phosphate acyltransferase 1, mitochondrial (GPAM, Q9HCL2); Glycerol-3-phosphate dehydrogenase [NAD(+)], cytoplasmic (GPD1, P21695); Phosphatidylglycerophosphatase and protein-tyrosine phosphatase 1 (PTPMT1, Q8WUK0); 1-acyl-sn-glycerol-3-phosphate acyltransferase epsilon (AGPAT5, Q9NUQ2)

Metabolites
Anteisotridecanoyl-CoA; CDP-DG(18:2(9Z,11Z)/18:2(9Z,11Z)); CDP-DG(a-13:0/i-22:0); CL(a-13:0/i-22:0/18:2(9Z,11Z)/18:2(9Z,11Z)); Coenzyme A; Cytidine monophosphate; Cytidine triphosphate; Dihydroxyacetone phosphate; Glycerol 3-phosphate; Hydrogen Ion; Isodocosanoyl-CoA; LPA(a-13:0/0:0); NAD; NADH; PA(a-13:0/i-22:0); PG(a-13:0/i-22:0); PGP(a-13:0/i-22:0); Phosphate; Pyrophosphate; Water

Summary
Cardiolipin (CL) is an important component of the inner mitochondrial membrane where it constitutes about 20% of the total lipid composition. It is essential for the optimal function of numerous enzymes that are involved in mitochondrial energy metabolism. (Wikipedia) Cardiolipin biosynthesis occurs mainly in the mitochondria, but there also exists an alternative synthesis route for CDP-diacylglycerol that takes place in the endoplasmic reticulum. This second route may supplement this pathway. All membrane-localized enzymes are coloured dark green in the image. First, dihydroxyacetone phosphate (or glycerone phosphate) from glycolysis is used by the cytosolic enzyme glycerol-3-phosphate dehydrogenase [NAD(+)] to synthesize sn-glycerol 3-phosphate. Second, the mitochondrial outer membrane enzyme glycerol-3-phosphate acyltransferase esterifies an acyl-group to the sn-1 position of sn-glycerol 3-phosphate to form 1-acyl-sn-glycerol 3-phosphate (lysophosphatidic acid or LPA). Third, the enzyme 1-acyl-sn-glycerol-3-phosphate acyltransferase converts LPA into phosphatidic acid (PA or 1,2-diacyl-sn-glycerol 3-phosphate) by esterifying an acyl-group to the sn-2 position of the glycerol backbone. PA is then transferred to the inner mitochondrial membrane to continue cardiolipin synthesis. Fourth, magnesium-dependent phosphatidate cytidylyltransferase catalyzes the conversion of PA into CDP-diacylglycerol. Fifth, CDP-diacylglycerol--glycerol-3-phosphate 3-phosphatidyltransferase synthesizes phosphatidylglycerophosphate (PGP). Sixth, phosphatidylglycerophosphatase and protein-tyrosine phosphatase dephosphorylates PGP to form phosphatidylglycerol (PG). Last, cardiolipin synthase catalyzes the synthesis of cardiolipin by transferring a phosphatidyl group from a second CDP-diacylglycerol to PG. It requires a divalent metal cation cofactor. Newly synthesized cardiolipins undergo remodeling, a process carried out by the enzyme tafazzin. A mutated tafazzin gene disrupts this post-synthetic remodeling and causes Barth syndrome (BTHS), an X-linked human disease (PMID: 16973164). BTHS patients seem to lack acyl specificity and consequently, many potential cardiolipin species can exist (PMID: 16226238).

References
PMID 16678169, PMID 21173190, PMID 22409430, PMID 18238778, PMID 16460752, PMID 24549054, PMID 7772607, PMID 14702039, PMID 17974005